CBE_2026 (Harry-Pollitt/cbe_draft_gem): Reactions with no subsystem
Organism: an organism or community that the file does not name
10 reactions and 7 genes.

1. Aryl alcohol dehydrogenase
   H+ + Nicotinamide adenine dinucleotide - reduced + Phenylacetaldehyde <=> Nicotinamide adenine dinucleotide + Phenylethyl alcohol  (cytosol)
   MetaNetX MNXR154175

2. Cysteine lyase (nadph)
   L-Cysteine + H+ + Nicotinamide adenine dinucleotide phosphate - reduced => L-Alanine + Hydrogen sulfide + Nicotinamide adenine dinucleotide phosphate  (cytosol)
   Genes: LKBDOH_03637
   MetaNetX MNXR97005

3. Biomass reaction
   0.000216499 10-Formyltetrahydrofolate + 0.498714 L-Alanine + 0.000216499 S-Adenosyl-L-methionine + 0.287169 L-Arginine + 0.234028 L-Asparagine + 0.234028 L-Aspartate + 52.547 ATP + 0.00505327 Calcium + 0.00505327 Chloride + 0.000559209 Coenzyme A + 9.70849e-05 Co2+ + 0.129616 CTP + 0.000688332 Copper + 0.0889103 L-Cysteine + 0.0254032 DATP + 0.0262294 DCTP + 0.0262294 DGTP + 0.0254032 DTTP + 0.000216499 Flavin adenine dinucleotide oxidized + 0.00651925 Fe2+ + 0.00758039 Iron (Fe3+) + 0.255489 L-Glutamine + 0.255489 L-Glutamate + 0.594779 Glycine + 0.000970849 Glycerol teichoic acid n45 unlinked unsubstituted + 0.000970849 Glycerol teichoic acid n45 unlinked D ala substituted + 0.000970849 Glycerol teichoic acid n45 unlinked glucose substituted + 0.208826 GTP + 47.1847 H2O + 0.0919763 L-Histidine + 0.28206 L-Isoleucine + 0.189503 Potassium + 0.437397 L-Leucine + 4.85424e-05 Lipoteichoic acid n24 linked glucose substituted + 4.85424e-05 Lipoteichoic acid n24 linked N acetyl D glucosamine + 4.85424e-05 Lipoteichoic acid n24 linked D alanine substituted + 4.85424e-05 Lipoteichoic acid n24 linked unsubstituted + 0.333157 L-Lysine + 0.149206 L-Methionine + 0.00842211 Magnesium + 0.000216499 5,10-Methylenetetrahydrofolate + 0.000670856 Manganese + 9.70849e-05 Menaquinol 8 + 0.00177762 Nicotinamide adenine dinucleotide + 0.000433969 Nicotinamide adenine dinucleotide phosphate + 0.00970849 Peptidoglycan subunit of Bacillus subtilis + 0.179864 L-Phenylalanine + 0.214611 L-Proline + 0.000216499 Pyridoxal 5'-phosphate + 0.000216499 Riboflavin + 0.209501 L-Serine + 0.00421154 Sulfate + 0.000216499 5,6,7,8-Tetrahydrofolate + 0.000216499 Thiamine diphosphate + 0.246292 L-Threonine + 0.0551859 L-Tryptophan + 0.133876 L-Tyrosine + 0.139903 UTP + 0.410826 L-Valine + 0.000331059 Zinc => 52.3773 ADP + 52.3773 H+ + 52.3731 Phosphate + 0.751343 Diphosphate  (cytosol)

4. 1 4 dihydroxy 2 naphthoate octaprenyltransferase
   1,4-Dihydroxy-2-naphthoate + Nicotinamide adenine dinucleotide + All-trans-Octaprenyl diphosphate => 2-Demethylmenaquinone 8 + CO2 + Nicotinamide adenine dinucleotide - reduced + Diphosphate  (cytosol)
   MetaNetX MNXR155802

5. Flavodoxin reductase (NADPH), EC 1.19.1.1
   Flavodoxin (oxidized) - obsolete + H+ + Nicotinamide adenine dinucleotide phosphate - reduced => Flavodoxin (reduced) - obsolete + Nicotinamide adenine dinucleotide phosphate  (cytosol)
   Genes: LKBDOH_03775
   KEGG R11485; MetaNetX MNXR153576, MNXR153578

6. Aldose 1 epimerase
   D-Galactose <=> Alpha D galactose  (cytosol)
   MetaNetX MNXR157513

7. Galactokinase
   Alpha D galactose + ATP => ADP + Alpha-D-Galactose 1-phosphate + H+  (cytosol)
   Genes: LKBDOH_04023
   MetaNetX MNXR157512

8. NADH peroxidase, EC 1.14.12.17, 1.11.1.1
   Hydrogen peroxide + H+ + Nicotinamide adenine dinucleotide - reduced => 2 H2O + Nicotinamide adenine dinucleotide  (cytosol)
   Genes: LKBDOH_01586 and LKBDOH_01587
   Rhea 18509, 18512; KEGG R00090; MetaNetX MNXR101879

9. NADH oxidase, EC 1.6.3.3, 1.3.1.95, 1.11.1.6, 1.6.3.1, 1.6.99.3, 1.14.13.225
   H+ + Nicotinamide adenine dinucleotide - reduced + O2 => Hydrogen peroxide + Nicotinamide adenine dinucleotide  (cytosol)
   Genes: LKBDOH_03387
   Rhea 11266, 11264; KEGG R07171; MetaNetX MNXR102010

10. Prenyl transferase, EC 2.5.1.30
   Farnesyl diphosphate + 4 Isopentenyl diphosphate => All-trans-Heptaprenyl diphosphate + 4 Diphosphate  (cytosol)
   Genes: LKBDOH_02722
   MetaNetX MNXR198027